Alanine, aspartate and glutamate metabolism in Listeria monocytogenes EGD
Subsystem of Listeria monocytogenes EGD-e (ModelSEED/ProjectNotebooks), a genome-scale metabolic model of Listeria monocytogenes EGD. It holds 13 reactions and 18 genes.
The model file names no subsystems; reactions are grouped by the subsystem or pathway that their identifiers have in BiGG, VMH, KEGG or MetaCyc, so a group may be only a fragment of its pathway.

1. Succinate-semialdehyde:NADP+ oxidoreductase, EC 1.2.1.16, 1.2.1.79
   NADP + 4-Oxobutanoate + H2O ⇌ NADPH + 2 H+ + Succinate  (cytosol)
   Genes: peg_906

2. L-Alanine:NAD+ oxidoreductase (deaminating), EC 1.4.1.1
   NAD + H2O + L-Alanine ⇌ Pyruvate + NADH + NH3 + H+  (cytosol)
   Genes: peg_1571

3. L-Glutamine:D-fructose-6-phosphate aminotransferase (hexose, EC 2.6.1.16
   D-fructose-6-phosphate + L-Glutamine ⇌ L-Glutamate + D-Glucosamine phosphate  (cytosol)
   Genes: peg_721

4. L-Glutamate 1-carboxy-lyase, EC 4.1.1.15
   H+ + L-Glutamate → CO2 + GABA  (cytosol)
   Genes: peg_2353 or peg_443 or peg_2424

5. L-Glutamate:NADP+ oxidoreductase (deaminating), EC 1.4.1.3, 1.4.1.4
   NADP + H2O + L-Glutamate ⇌ 2-Oxoglutarate + NADPH + NH3 + H+  (cytosol)
   Genes: peg_555

6. L-Aspartate:2-oxoglutarate aminotransferase, EC 2.6.1.1
   2-Oxoglutarate + L-Aspartate ⇌ Oxaloacetate + L-Glutamate  (cytosol)
   Genes: peg_2243 or peg_1888 or peg_2091

7. L-Glutamate:ammonia ligase (ADP-forming), EC 6.3.1.2
   NH3 + ATP + L-Glutamate → ADP + H+ + L-Glutamine + Phosphate  (cytosol)
   Genes: peg_1291

8. L-aspartate:L-glutamine amido-ligase (AMP-forming), EC 6.3.5.4
   L-Aspartate + H2O + L-Glutamine + ATP → PPi + L-Asparagine + L-Glutamate + AMP  (cytosol)
   Genes: peg_1655

9. L-Glutamate:NADP+ oxidoreductase (transaminating), EC 1.4.1.13
   NADP + 2 L-Glutamate ⇌ 2-Oxoglutarate + NADPH + H+ + L-Glutamine  (cytosol)
   Genes: peg_1726 and peg_1725

10. L-Asparagine amidohydrolase, EC 3.5.1.1, 3.5.1.38
   L-Asparagine + H2O → NH3 + L-Aspartate  (cytosol)
   Genes: peg_1931

11. L-Citrulline:L-aspartate ligase (AMP-forming), EC 6.3.4.5
   Citrulline + L-Aspartate + ATP ⇌ L-Argininosuccinate + PPi + AMP  (cytosol)
   Genes: peg_2081

12. N-(L-Argininosuccinate) arginie-lyase, EC 4.3.2.1
   L-Argininosuccinate ⇌ Fumarate + L-Arginine  (cytosol)
   Genes: peg_2082

13. L-Aspartic acid:oxygen oxidoreductase (deaminating), EC 1.4.3.16, 1.4.3.2
   L-Aspartate + H2O + O2 → H2O2 + Oxaloacetate + NH3  (cytosol)
   Genes: peg_2014